Ubiquinone and other terpenoid-quinone biosynthesis in Staphylococcus aureus M0102
Subsystem of AGORA2 Staphylococcus aureus M0102, a genome-scale metabolic model of Staphylococcus aureus M0102, version 2.01. It holds 24 reactions and 12 genes.

1. Hydroxybenzoate octaprenyltransferase, EC 2.5.1.39
   4-hydroxybenzoate + all-trans-Octaprenyl diphosphate -> 3-Octaprenyl-4-hydroxybenzoate + Diphosphate  (cytosol)

2. Octaprenyl-hydroxybenzoate decarboxylase, EC 4.1.1.-
   3-Octaprenyl-4-hydroxybenzoate + H+ -> 2-Octaprenylphenol + CO2  (cytosol)

3. 2-Octaprenylphenol hydroxylase (anaerobic)
   2-Octaprenylphenol + 2 ATP + 3 H2O + NAD+ -> 2-Octaprenyl-6-hydroxyphenol + 2 ADP + 3 H+ + NADH + 2 phosphate  (cytosol)

4. 2-octaprenyl-6-hydroxyphenol methylase, EC 2.1.1.222, 2.1.1.64
   2-Octaprenyl-6-hydroxyphenol + S-Adenosyl-L-methionine -> 2-Octaprenyl-6-methoxyphenol + S-Adenosyl-L-homocysteine + H+  (cytosol)

5. 2-octaprenyl-6-methoxyphenol hydroxylase (anaerobic), EC 1.14.13.-
   2-Octaprenyl-6-methoxyphenol + 2 ATP + 3 H2O + NAD+ -> 2-Octaprenyl-6-methoxy-1,4-benzoquinol + 2 ADP + 3 H+ + NADH + 2 phosphate  (cytosol)

6. 2-Octaprenyl-6-methoxy-benzoquinol methylase, EC 2.1.1.201
   2-Octaprenyl-6-methoxy-1,4-benzoquinol + S-Adenosyl-L-methionine -> 2-Octaprenyl-3-methyl-6-methoxy- 1,4-benzoquinol + S-Adenosyl-L-homocysteine + H+  (cytosol)

7. 2-Octaprenyl-3-methyl-6-methoxy-1,4-benzoquinol hydroxylase (anaerobic), EC 1.14.13.-
   2-Octaprenyl-3-methyl-6-methoxy- 1,4-benzoquinol + 2 ATP + 3 H2O + NAD+ -> 2-Octaprenyl-3-methyl-5-hydroxy-6-methoxy-1,4-benzoquinol + 2 ADP + 3 H+ + NADH + 2 phosphate  (cytosol)

8. 3-Dimethylubiquinonol 3-methyltransferase, EC 2.1.1.64
   2-Octaprenyl-3-methyl-5-hydroxy-6-methoxy-1,4-benzoquinol + S-Adenosyl-L-methionine -> S-Adenosyl-L-homocysteine + H+ + Ubiquinol-8  (cytosol)

9. S-adenosylmethione,2-demthylmenaquinone methyltransferase (menaquinone 7)
   S-Adenosyl-L-homocysteine + Menaquinol 7 + NADP+ -> 2-Demethylmenaquinone 7 + S-Adenosyl-L-methionine + NADPH  (cytosol)

10. 1,4-dihydroxy-2-naphthoate polyprenyltransferase, EC 2.5.1.74
   2-Demethylmenaquinone 7 + CO2 + NADH + Diphosphate -> 1,4-Dihydroxy-2-naphthoate + all-trans-Heptaprenyl diphosphate + NAD+  (cytosol)

11. 1,4-dihydroxy-2-naphthoate octaprenyltransferase
   1,4-Dihydroxy-2-naphthoate + all-trans-Octaprenyl diphosphate -> 2-Demethylmenaquinone 8 + CO2 + H+ + Diphosphate  (cytosol)
   Genes: 1157010.3.874.peg

12. S-adenosylmethione:2-demthylmenaquinone methyltransferase (menaquinone 8)
   2-Demethylmenaquinone 8 + S-Adenosyl-L-methionine <-> S-Adenosyl-L-homocysteine + H+ + Menaquinone 8  (cytosol)
   Genes: 1157010.3.134.peg or 1157010.3.1307.peg

13. 1,4-dihydroxy-2-naphthoate octaprenyltransferase, EC 2.5.1.74
   1,4-Dihydroxy-2-naphthoate + H+ + all-trans-Octaprenyl diphosphate -> 2-Demethylmenaquinol 8 + CO2 + Diphosphate  (cytosol)

14. S-adenosylmethione:2-demthylmenaquinole methyltransferase (menaquinone 8), EC 2.1.1.163
   2-Demethylmenaquinol 8 + S-Adenosyl-L-methionine -> S-Adenosyl-L-homocysteine + H+ + Menaquinol 8  (cytosol)

15. 2 succinyl 6 hydroxy 2 4 cyclohexadiene 1 carboxylate synthase, EC 4.2.99.20, 2.2.1.9
   2-Oxoglutarate + H+ + Isochorismate <-> 2-Succinyl-6-hydroxy-2,4-cyclohexadiene-1-carboxylate + CO2 + Pyruvate  (cytosol)

16. O-succinylbenzoate-CoA synthase, EC 4.2.1.-
   2-Succinyl-6-hydroxy-2,4-cyclohexadiene-1-carboxylate -> H2O + o-Succinylbenzoate  (cytosol)
   Genes: 1157010.3.1626.peg

17. o-succinylbenzoate-CoA ligase, EC 6.2.1.26
   ATP + CoA + o-Succinylbenzoate -> AMP + Diphosphate + O-Succinylbenzoyl-CoA  (cytosol)
   Genes: 1157010.3.1627.peg

18. 1,4-dihydroxy-2-naphthoyl-CoA synthase
   H+ + O-Succinylbenzoyl-CoA -> 1,4-Dihydroxy-2-naphthoyl-CoA + H2O  (cytosol)
   Genes: SWO_RS08450

19. 1,4-dihydroxy-2-naphthoyl-CoA hydrolase
   1,4-Dihydroxy-2-naphthoyl-CoA + H2O -> CoA + 1,4-Dihydroxy-2-naphthoate + H+  (cytosol)
   Genes: 1157010.3.779.peg

20. naphthoate synthase, EC 4.1.3.36
   O-Succinylbenzoyl-CoA -> CoA + 1,4-Dihydroxy-2-naphthoate  (cytosol)
   Genes: 1157010.3.878.peg

21. 4-hydroxybenzoate:pyruvate ligase, reversible
   4-hydroxybenzoate + Pyruvate <-> chorismate  (cytosol)

22. isochorismate synthase, EC 5.4.99.6
   chorismate <-> Isochorismate  (cytosol)
   Genes: 1157010.3.875.peg

23. 2-succinyl-5-enolpyruvyl-6-hydroxy-3-cyclohexene-1-carboxylic-acid synthase, EC 2.2.1.9
   2-Oxoglutarate + H+ + Isochorismate -> 2-Succinyl-5-enolpyruvyl-6-hydroxy-3-cyclohexene-1-carboxylate + CO2  (cytosol)
   Genes: 1157010.3.876.peg

24. 2-succinyl-6-hydroxy-2,4-cyclohexadiene-1-carboxylate synthase, EC 4.2.99.20
   2-Succinyl-5-enolpyruvyl-6-hydroxy-3-cyclohexene-1-carboxylate -> 2-Succinyl-6-hydroxy-2,4-cyclohexadiene-1-carboxylate + Pyruvate  (cytosol)
   Genes: 1157010.3.877.peg or 1157010.3.1170.peg